NT5023 (franciscozorrilla/melanie_screen_GEMs): Reactions with no subsystem
Organism: an organism or community that the file does not name
15 reactions and 10 genes.

reaction | equation | compartment | EC | gene rule | PMID
Cysteine transaminase irreversible | L-Glutamate + Mercaptopyruvate -> 2-Oxoglutarate + L-Cysteine | cytosol | 2.6.1.3 | LR134354_1_490 | -
SCYSSL | 2 Reduced glutathione + S-Sulfo-L-cysteine <-> L-Cysteine + Oxidized glutathione + H+ + Sulfite | cytosol | - | - | -
Biomass reaction | 0.000215957 10-Formyltetrahydrofolate + 0.497466 L-Alanine + 0.000215957 S-Adenosyl-L-methionine + 0.286451 L-Arginine + 0.233442 L-Asparagine + 0.233442 L-Aspartate + 52.4155 ATP + 0.00504062 Calcium + 0.00504062 Chloride + 0.000557809 CoA + 9.68419e-05 Co2+ + 0.129292 CTP + 0.000686609 Cu2+ + 0.0886878 L-Cysteine + 0.0253397 DATP + 0.0261638 DCTP + 0.0261638 DGTP + 0.0253397 DTTP + 0.000215957 FAD + 0.00650293 Fe2+ + 0.00756142 Fe3+ + 0.254849 L-Glutamine + 0.254849 L-Glutamate + 0.59329 Glycine + 0.208303 GTP + 47.0666 H2O + 0.0917461 L-Histidine + 0.281354 L-Isoleucine + 0.189029 Potassium + 0.436303 L-Leucine + 0.332324 L-Lysine + 0.148832 L-Methionine + 0.00840103 Magnesium + 0.000215957 5,10-Methylenetetrahydrofolate + 0.000669178 Mn2+ + 9.68419e-05 Menaquinol 8 + 0.00177318 NAD+ + 0.000432883 NADP+ + 0.179414 L-Phenylalanine + 0.214074 L-Proline + 0.000215957 Pyridoxal 5'-phosphate + 0.000215957 Riboflavin + 0.208977 L-Serine + 0.004201 Sulfate + 0.000215957 5,6,7,8-Tetrahydrofolate + 0.000215957 Thiamine diphosphate + 0.245675 L-Threonine + 0.0550478 L-Tryptophan + 0.133541 L-Tyrosine + 0.0968419 Undecaprenyl-diphospho-N-acetylmuramoyl-(N-acetylglucosamine)-L-ala-D-glu-meso-2,6-diaminopimeloyl-D-ala-D-ala + 0.139553 UTP + 0.409798 L-Valine + 0.000330231 Zinc -> 52.2462 ADP + 52.2462 H+ + 52.242 Phosphate + 0.749462 Diphosphate | cytosol | - | - | -
Cystathionine b synthase | L-Homocysteine + L-Serine -> H2O + L Cystathionine | cytosol | - | - | -
Cystathionine g lyase | H2O + L Cystathionine -> 2-Oxobutanoate + L-Cysteine + Ammonium | cytosol | - | LR134354_1_748 | -
Flavodoxin reductase (NADPH) | H+ + NADPH + Flavodoxin (oxidized) - obsolete -> NADP+ + Flavodoxin (reduced) - obsolete | cytosol | 1.19.1.1, 1.19.1. | LR134354_1_1828 | -
Glutaredoxin reductase | Glutaredoxin (oxidized) + 2 Reduced glutathione -> Glutaredoxin (reduced) + Oxidized glutathione | cytosol | 1.8.4.2 | - | -
Carboxylic acid dissociation | H+ + Bicarbonate <-> Carbonic acid | cytosol | - | - | -
IMP cyclohydrolase | 5-Formamido-1-(5-phospho-D-ribosyl)imidazole-4-carboxamide -> H2O + IMP | cytosol | 3.5.4.10 | - | -
Acetohydroxy acid isomeroreductase | (S)-2-Acetolactate + H+ + NADPH -> (R)-2,3-Dihydroxy-3-methylbutanoate + NADP+ | cytosol | 1.1.1.86 | LR134354_1_130 or LR134354_1_134 | -
Nicotinate phosphoribosyltransferase | Nicotinate D-ribonucleotide + Diphosphate <-> H+ + Nicotinate + 5-Phospho-alpha-D-ribose 1-diphosphate | cytosol | - | LR134354_1_407 | -
Phosphoglycerate kinase | 3-Phospho-D-glyceroyl phosphate + ADP <-> 3-Phospho-D-glycerate + ATP | cytosol | - | LR134354_1_1086 | -
Phosphoglycerate mutase | 3-Phospho-D-glycerate <-> D-Glycerate 2-phosphate | cytosol | 5.4.2.12 | LR134354_1_1783 | -
PPGKr | D-Glucose 6-phosphate + H2O -> D-Glucose + Phosphate | cytosol | 3.1.3.9 | LR134354_1_724 | -
Phosphonate hydrogenase (periplasm) | H2O + Phosphonate -> H2 + Phosphate | periplasm | - | LR134354_1_138 | -